AGORA2 Salmonella enterica subsp enterica serovar Senftenberg str SS209: Others
Organism: Salmonella enterica subsp enterica serovar Senftenberg str SS209
8 reactions and 11 genes.

1. Carnityl-CoA dehydratse, EC 4.2.1.149
   L-Carnitinyl-CoA ⇌ crotonobetainyl-CoA + H2O  (cytosol)
   Genes: SS209_RS17490 or WP_000004376.1

2. 2,3-dihydroxybenzoate adenylate synthase, EC 2.7.7.58
   2,3-Dihydroxybenzoate + ATP + H+ → (2,3-Dihydroxybenzoyl)adenylate + Diphosphate  (cytosol)
   Genes: SS209_RS29070

3. Malonate decarboxylase, EC 4.1.1.89
   Malonate + H+ → Acetate + CO2  (cytosol)
   Genes: unknown genes and WP_000679050.1 and unknown genes

4. Protein arginine iminohydrolase
   L-Arginyl-Protein + H2O + H+ ⇌ Ammonium + Protein L-citrulline  (cytosol)
   Genes: SS209_RS13715

5. NADPH protein-disulfide oxidoreductase
   NADP+ + Protein dithiol ⇌ H+ + NADPH + Protein disulfide  (cytosol)
   Genes: SS209_RS24385

6. Tricarballylate oxidase
   Ubiquinone-8 + Tricarballylate → cis-Aconitate + Ubiquinol-8  (cytosol)
   Genes: SS209_RS28905 and SS209_RS28900

7. triphosphoribosyl-dephospho-CoA synthase
   ATP + Dephospho-CoA + H+ ⇌ Adenine + 2-(5-triphosphoribosyl)-3-dephospho-CoA  (cytosol)
   Genes: WP_000706208.1 or SS209_RS25020

8. Peptide-methionine thioredoxin-disulfide S-oxidoreductase
   H2O + Peptide-L-methionine + Oxidized thioredoxin ⇌ Peptide-L-methionine (R)-S-oxide + Reduced thioredoxin  (cytosol)
   Genes: SS209_RS16475

Genes: SS209_RS17490, WP_000004376.1, SS209_RS29070, WP_000679050.1, SS209_RS13715, SS209_RS24385, SS209_RS28905, SS209_RS28900, WP_000706208.1, SS209_RS25020, SS209_RS16475